One subsystem of . (ModelSEED/MicrobiomeNotebooks), a genome-scale metabolic model of Granulicatella adiacens ATCC 49175: 4 reactions and 3 genes.
The model file names no subsystems; reactions are grouped by the subsystem or pathway that their identifiers have in BiGG, VMH, KEGG or MetaCyc, so a group may be only a fragment of its pathway.

- NAD + Glycerate ⇌ NADH + H+ + Tartronate semialdehyde in the cytosol. (R)-Glycerate:NAD+ oxidoreductase (EC 1.1.1.60), encoded by DELAEA_06405.
- NADP + Glycerate ⇌ NADPH + H+ + Tartronate semialdehyde in the cytosol. (R)-Glycerate:NADP+ oxidoreductase (EC 1.1.1.60), encoded by DELAEA_06405.
- 4-Hydroxy-2-oxoglutarate ⇌ Pyruvate + Glyoxalate in the cytosol. 4-hydroxy-2-oxoglutarate glyoxylate-lyase (pyruvate-forming) (EC 4.1.3.16, 4.1.3.42), encoded by (DELAEA_05755 or DELAEA_05800) and (DELAEA_05755 or DELAEA_05800).
- H2O + NAD + Glycolaldehyde → Glycolate + NADH + 2 H+ in the cytosol. glycolaldehyde:NAD+ oxidoreductase (EC 1.2.1.21), no gene assigned.

Genes: DELAEA_06405, DELAEA_05755, DELAEA_05800

Subsystem: Glyoxylate and dicarboxylate metabolism